incomplete reductive TCA cycle in an organism or community that the file does not name
Subsystem of GCA_051201525.1 (dienerlab/2026_strain_course), a genome-scale metabolic model of an organism or community that the file does not name. It holds 7 reactions.

- Fumarate + Menaquinol 8 → Succinate + Menaquinone 8 in the cytosol. fumarate reductase (EC 1.3.5.1), no gene assigned.
- Succinate + Ubiquinone-8 → Fumarate + Ubiquinol-8 in the cytosol. fumarate reductase complex (i.e. FRD, involved in anaerobic respiration, repressed in aerobic respiration) (EC 1.3.5.1), no gene assigned.
- Fumarate + 2-Demethylmenaquinol 8 → Succinate + 2-Demethylmenaquinone 8 in the cytosol. fumarate reductase (EC 1.3.5.1), no gene assigned.
- Succinate + Ubiquinone-6 → Fumarate + Ubiquinol-6 in the cytosol. Succinic dehydrogenase (EC 1.3.5.1), no gene assigned.
- Fumarate + Menaquinol6 → Succinate + Menaquinone6 in the cytosol. fumarate reductase (EC 1.3.5.1), no gene assigned.
- Fumarate [cytosol] + mql7 [extracellular space] ⇌ Succinate [cytosol] + Menaquinone 7 [extracellular space]. succinate dehydrogenase (menaquinol 7:0 proton) (EC 1.3.5.1), no gene assigned.
- Fumarate [cytosol] + methymenaquinol 7 [extracellular space] → Succinate [cytosol] + methylmenaquinone 7 [extracellular space]. succinate dehydrogenase (methylmenaquinol 7: 0proton) (EC 1.3.5.1), no gene assigned.